One subsystem of Model Exported from COBRA Toolbox (emilpaulitz/PCM), a genome-scale metabolic model of Arabidopsis thaliana: 7 reactions and 2 genes.

1. pyridoxamine-5'-phosphate:oxygen oxidoreductase (deaminating), EC 1.4.3.5
   H2O, water + O2, oxygen + H+, proton + Pyridoxamine phosphate => Ammonia + Hydrogen peroxide + Pyridoxal phosphate  (chloroplast)
   Genes: PPOX [At5g49970]
   Note: Imported from aragem model, gpr from Uniprot

2. pyridoxine 5'-phosphate:oxygen oxidoreductase, EC 1.4.3.5
   O2, oxygen + Pyridoxine phosphate => Hydrogen peroxide + Pyridoxal phosphate  (chloroplast)
   Genes: PPOX [At5g49970]
   Note: Imported from aragem model, gpr from Uniprot

3. pyridoxine:NADP+ 4-oxidoreductase, EC 1.1.1.65
   Nicotinamide adenine dinucleotide phosphate + Pyridoxine <=> Nicotinamide adenine dinucleotide phosphate - reduced + H+, proton + Pyridoxal  (chloroplast)
   Genes: PLR1 [At5g53580]
   Note: Imported from aragem model, gpr from Uniprot

4. ATP:pyridoxal 5'-phosphotransferase, EC 2.7.1.35
   Adenosine 5-triphosphate + H+, proton + Pyridoxal => Adenosine 5-diphosphate + Pyridoxal phosphate  (chloroplast)
   Note: Imported from aragem model, gpr from Uniprot

5. ATP:pyridoxine 5'-phosphotransferase, EC 2.7.1.35
   Adenosine 5-triphosphate + H+, proton + Pyridoxine => Adenosine 5-diphosphate + Pyridoxine phosphate  (chloroplast)
   Note: Imported from aragem model, gpr from Uniprot

6. pyridoxine-5'-phosphate phosphohydrolase, EC 3.1.3.74
   H2O, water + Pyridoxine phosphate => Orthophosphate + 2 H+, proton + Pyridoxine  (chloroplast)
   Note: Imported from aragem model, gpr from Uniprot

7. ATP:pyridoxal 5'-phosphotransferase, EC 2.7.1.35
   Adenosine 5-triphosphate + H+, proton + Pyridoxamine => Adenosine 5-diphosphate + Pyridoxamine phosphate  (chloroplast)
   Note: Imported from aragem model, gpr from Uniprot

Genes: PPOX, PLR1

Subsystem: MetaCyc:pyridoxal 5'-phosphate salvage II (plants)